Cardiolipin Biosynthesis CL(i-15:0/i-22:0/i-22:0/i-24:0) (PW516154)

Organism: Homo sapiens
Category: Metabolic

Summary:
Cardiolipin (CL) is an important component of the inner mitochondrial membrane where it constitutes about 20% of the total lipid composition. It is essential for the optimal function of numerous enzymes that are involved in mitochondrial energy metabolism (Wikipedia). Cardiolipin biosynthesis occurs mainly in the mitochondria, but there also exists an alternative synthesis route for CDP-diacylglycerol that takes place in the endoplasmic reticulum. This second route may supplement this pathway. All membrane-localized enzymes are coloured dark green in the image. First, dihydroxyacetone phosphate (or glycerone phosphate) from glycolysis is used by the cytosolic enzyme glycerol-3-phosphate dehydrogenase [NAD(+)] to synthesize sn-glycerol 3-phosphate. Second, the mitochondrial outer membrane enzyme glycerol-3-phosphate acyltransferase esterifies an acyl-group to the sn-1 position of sn-glycerol 3-phosphate to form 1-acyl-sn-glycerol 3-phosphate (lysophosphatidic acid or LPA). Third, the enzyme 1-acyl-sn-glycerol-3-phosphate acyltransferase converts LPA into phosphatidic acid (PA or 1,2-diacyl-sn-glycerol 3-phosphate) by esterifying an acyl-group to the sn-2 position of the glycerol backbone. PA is then transferred to the inner mitochondrial membrane to continue cardiolipin synthesis. Fourth, magnesium-dependent phosphatidate cytidylyltransferase catalyzes the conversion of PA into CDP-diacylglycerol. Fifth, CDP-diacylglycerol--glycerol-3-phosphate 3-phosphatidyltransferase synthesizes phosphatidylglycerophosphate (PGP). Sixth, phosphatidylglycerophosphatase and protein-tyrosine phosphatase dephosphorylates PGP to form phosphatidylglycerol (PG). Last, cardiolipin synthase catalyzes the synthesis of cardiolipin by transferring a phosphatidyl group from a second CDP-diacylglycerol to PG. It requires a divalent metal cation cofactor.

Reactions among these elements:
1. Dihydroxyacetone phosphate + NADH => Glycerol 3-phosphate + NAD; catalyst: Glycerol-3-phosphate dehydrogenase [NAD(+)], cytoplasmic (GPD1)
2. Isopentadecanoyl-CoA + Glycerol 3-phosphate => Coenzyme A + LysoPA(i-15:0/0:0); catalyst: Glycerol-3-phosphate acyltransferase

Proteins:
Glycerol-3-phosphate dehydrogenase [NAD(+)], cytoplasmic (GPD1, P21695); 1-Acyl-sn-glycerol-3-phosphate acyltransferase epsilon (AGPAT5, Q9NUQ2); Phosphatidate cytidylyltransferase 2 (CDS2, O95674); CDP-diacylglycerol--glycerol-3-phosphate 3-phosphatidyltransferase, mitochondrial (PGS1, Q32NB8); Phosphatidylglycerophosphatase and protein-tyrosine phosphatase 1 (PTPMT1, Q8WUK0); Cardiolipin synthase (CRLS1, Q9UJA2); Glycerol-3-phosphate acyltransferase

Genes in the diagram:
GPAM

Metabolites:
CDP-DG(i-15:0/i-22:0); CDP-DG(i-22:0/i-24:0); Coenzyme A; Cytidine monophosphate; Cytidine triphosphate; Dihydroxyacetone phosphate; Glycerol 3-phosphate; Hydrogen Ion; Isodocosanoyl-CoA; Isopentadecanoyl-CoA; LysoPA(i-15:0/0:0); NAD; NADH; PG(16:0/16:0); Phosphate; Pyrophosphate; Water

References:
PMID 16678169, PMID 21173190, PMID 22409430, PMID 16460752, PMID 18238778